One subsystem of Path2Models BMID000000142523, a genome-scale metabolic model of Helicobacter pylori (strain F32): 5 reactions and 5 genes.
The model assigns no subsystems; reactions are grouped by the KEGG pathway of their KEGG reaction, so a group may be only a fragment of its pathway. Arrows are two-way because the pipeline did not curate directions.

1. Hydrogen selenide:NADP+ oxidoreductase, EC 1.8.1.2, 1.8.1.9
   2 H(+) + 3 H2O + 3 NADP(+) + hydrogen selenide <-> 5 H(+) + selenous acid + 3 NADPH  (intracellular)
   Genes: HPF32_0793 or HPF32_1099

2. Selenomethionine:tRNAMet ligase (AMP-forming), EC 6.1.1.10
   diphosphate(3-) + AMP + Sem-tRNA(Met) <-> L-selenomethionine + ATP + tRNA(Met)  (intracellular)
   Genes: HPF32_0367

3. selenophosphate:L-seryl-tRNASec selenium transferase, EC 2.9.1.1
   H(+) + phosphate + L-selenocysteinyl-tRNA(Sec) <-> selenophosphate + L-seryl-tRNA(Sec)  (intracellular)
   Genes: HPF32_1402

4. Selenocystathionine L-homocysteine-lyase (deaminating), EC 4.4.1.8
   2 H(+) + NH4(+) + pyruvate + selenohomocysteine <-> 2 H(+) + L-selenocystathionine + H2O  (intracellular)
   Genes: HPF32_0118

5. methaneselenol:NADP+ oxidoreductase, EC 1.8.1.9
   2 H2O + 2 NADP(+) + methylselenol <-> 2 H(+) + Methylselenic acid + 2 NADPH  (intracellular)
   Genes: HPF32_0793 or HPF32_1099

Genes: HPF32_0793, HPF32_1099, HPF32_0367, HPF32_1402, HPF32_0118

Subsystem: Selenocompound metabolism